One subsystem of Path2Models BMID000000141495, a genome-scale metabolic model of Bifidobacterium animalis subsp. lactis (strain BB-12): 2 reactions and 1 gene.
The model assigns no subsystems; reactions are grouped by the KEGG pathway of their KEGG reaction, so a group may be only a fragment of its pathway. Arrows are two-way because the pipeline did not curate directions.

1. Glycocholate amidohydrolase, EC 3.5.1.24
   glycocholate + H2O ⇌ glycine + cholate  (intracellular)
   Genes: BIF_00207
   KEGG R05835

2. Taurocholate amidohydrolase, EC 3.5.1.24
   H2O + Taurocholate ⇌ taurine + cholate  (intracellular)
   Genes: BIF_00207
   KEGG R02797

Subsystem: Primary bile acid biosynthesis